Citrate cycle (TCA cycle) in Ruminococcaceae bacterium D5 (metagenomic species pangenome msp_1444)
Subsystem of Gut microbiome atlas model msp_1444, a genome-scale metabolic model of Ruminococcaceae bacterium D5 (metagenomic species pangenome msp_1444). It holds 4 reactions.
The model file names no subsystems; reactions are grouped by the subsystem or pathway that their identifiers have in BiGG, VMH, KEGG or MetaCyc, so a group may be only a fragment of its pathway.

- ATP + Pyruvate + H2CO3 <-> ADP + Phosphate + Oxaloacetate + H+ in the cytosol. Pyruvate:carbon-dioxide ligase (ADP-forming) (EC 6.4.1.1), no gene assigned.
- L-Malate <-> H2O + Fumarate in the cytosol. (S)-Malate hydro-lyase (EC 4.2.1.2), no gene assigned.
- Succinate + Q <-> Fumarate + QH2 in the cytosol. Succinate:ubiquinone oxidoreductase (EC 1.3.5.1), no gene assigned.
- CoA + 2-Oxoglutarate + 2 Oxidizedferredoxin -> CO2 + 2 H+ + Succinyl-CoA + 2 Reducedferredoxin in the cytosol. 2-oxoglutarate:ferredoxin oxidoreductase (decarboxylating) (EC 1.2.7.3), no gene assigned.